A KEGG organism pathway
Organism: Clostridium botulinum Ba4 (Prokaryotes > Bacteria > Clostridia > Clostridium)
Projected from a reference pathway through KEGG orthologs, so not all of it need apply to this organism.

## Interactions and regulation (reference wiring, genes placed by orthology)
  Key: -> activation, -| inhibition, => induced expression, =| repressed expression, --- binding, -+- dissociation, ..> indirect effect, -/- lost interaction, ... state change.
  cheA -> cheY/CLJ_B1043 [cheY]; cheB; cheV (phosphorylation)
  cheB -> CLJ_B3022 [mcp] group (CLJ_B3022 [mcp], CLJ_B0457 [mcp], CLJ_B0508 [mcp], CLJ_B0633 [mcp], CLJ_B0644 [mcp], CLJ_B0784 [mcp], CLJ_B0765 [mcp], CLJ_B1624 [mcp], CLJ_B1953 [mcp], CLJ_B1472 [mcp], CLJ_B1668 [mcp], CLJ_B2121 [mcp], CLJ_B3485 [mcp], CLJ_B3020 [mcp], CLJ_B3032 [mcp], CLJ_B3055 [mcp], CLJ_B2204 [mcp]) (demethylation, inhibition)
  CLJ_B3022 [mcp] group -> the complex of cheW/CLJ_B2972 [cheW] + cheA
  cheY/CLJ_B1043 [cheY] ..> the complex of fliN + fliM + fliG
  cheY/CLJ_B1043 [cheY] -+- cheC
  cheC --- cheD
  cheD -> CLJ_B3022 [mcp] group
  the complex of fliN + fliM + fliG ..> the complex of motA_2/CLJ_B2438 [motA] + motB_2
  cheR -> CLJ_B3022 [mcp] group (methylation, inhibition)
  cheX -| cheY/CLJ_B1043 [cheY] (dephosphorylation)
  fliN -| cheY/CLJ_B1043 [cheY] (dephosphorylation)
  D-Ribose -> CLJ_B1315 [rbsB]

## Genes
  CLJ_B3022: methyl-accepting chemotaxis protein [K03406]
  CLJ_B0457: methyl-accepting chemotaxis protein [K03406]
  CLJ_B0508: methyl-accepting chemotaxis protein [K03406]
  CLJ_B0633: methyl-accepting chemotaxis protein [K03406]
  CLJ_B0644: putative methyl-accepting chemotaxis protein [K03406]
  CLJ_B0784: methyl-accepting chemotaxis protein [K03406]
  CLJ_B0765: methyl-accepting chemotaxis protein [K03406]
  CLJ_B1624: methyl-accepting chemotaxis protein [K03406]
  CLJ_B1953: methyl-accepting chemotaxis protein [K03406]
  CLJ_B1472: methyl-accepting chemotaxis protein [K03406]
  CLJ_B1668: methyl-accepting chemotaxis protein [K03406]
  CLJ_B2121: methyl-accepting chemotaxis protein [K03406]
  CLJ_B3485: methyl-accepting chemotaxis protein [K03406]
  CLJ_B3020: methyl-accepting chemotaxis protein [K03406]
  CLJ_B3032: putative methyl-accepting chemotaxis protein TlpC [K03406]
  CLJ_B3055: methyl-accepting chemotaxis protein [K03406]
  CLJ_B2204: methyl-accepting chemotaxis protein [K03406]
  CLJ_B1315: D-ribose-binding protein [K10439]
  cheA (CLJ_B2975): chemotaxis protein CheA [K03407; EC 2.7.13.3]
  CLJ_B2972: putative chemotaxis protein CheW [K03408]
  cheW (CLJ_B2979): chemotaxis protein CheW [K03408]
  CLJ_B1043: response regulator [K03413]
  cheY (CLJ_B2973): chemotaxis protein CheY [K03413]
  cheC (CLJ_B2974): chemotaxis protein CheC [K03410]
  cheX (CLJ_B1966): chemotaxis protein CheX [K03409]
  cheB (CLJ_B2977): protein-glutamate methylesterase CheB [K03412; EC 3.1.1.61, 3.5.1.44]
  cheV (CLJ_B1957): chemotaxis protein CheV [K03415]
  cheD (CLJ_B2978): chemotaxis protein CheD [K03411; EC 3.5.1.44]
  cheR (CLJ_B2976): chemotaxis protein methyltransferase, CheR [K00575; EC 2.1.1.80]
  fliG (CLJ_B2893): flagellar motor switch protein FliG [K02410]
  fliM (CLJ_B2971): flagellar motor switch protein FliM [K02416]
  fliN (CLJ_B2970): flagellar motor switch protein FliN [K02417]
  motA_2 (CLJ_B2884): chemotaxis protein MotA [K02556]
  CLJ_B2438: putative chemotaxis protein MotA [K02556]
  motB_2 (CLJ_B2883): chemotaxis protein MotB [K02557]

This pathway is Bacterial chemotaxis - Clostridium botulinum Ba4.
KEGG pathway cbi02030
Class: Cellular Processes > Cell motility
